One subsystem of Bifidobacterium_longum_NCC2705_SEED_model (dengxiao01/model_contorl), a genome-scale metabolic model of Bifidobacterium longum NCC2705: 5 reactions and 6 genes.
The model file names no subsystems; reactions are grouped by the subsystem or pathway that their identifiers have in BiGG, VMH, KEGG or MetaCyc, so a group may be only a fragment of its pathway.

1. mnxr101425c3, EC 3.5.4.1
   H(+) + 5-methylcytosine + H2O => thymine + NH4(+)  (cytoplasm)
   Genes: peg.11

2. mnxr190281c3, EC 6.3.4.2
   UTP + ATP + NH4(+) <=> CTP + 2 H(+) + ADP + phosphate  (cytoplasm)
   Genes: peg.818

3. mnxr103357c3, EC 2.7.1.35
   H(+) + pyridoxamine 5'-phosphate + ADP <=> ATP + pyridoxamine  (cytoplasm)
   Genes: peg.877

4. mnxr134814c3
   5-amino-1-(5-phospho-beta-D-ribosyl)imidazole + ATP + hydrogencarbonate => H(+) + ADP + 5-amino-1-(5-phospho-D-ribosyl)imidazole-4-carboxylate + phosphate  (cytoplasm)
   Genes: peg.1067 and peg.1068

5. mnxr95451c3, EC 2.7.4.3
   diphosphate + ADP <=> H(+) + triphosphate + AMP  (cytoplasm)
   Genes: peg.1521

Subsystem: Nucleotide Metabolism